One subsystem of Generated from BioCyc Pathway/Genome Database (bernardnguyen/RetSynth), a genome-scale metabolic model of an organism or community that the file does not name: 3 reactions and 3 genes.

- lupeol + NADPH + oxygen + H+ -> betulin + NADP+ + H2O in the CCO-CYTOSOL. RXN-13497 (EC 1.14.13.-), encoded by (G-27158) or (G-15228) or (G-17970).
- betulin + NADPH + H+ + oxygen -> betulinic aldehyde + NADP+ + 2 H2O in the CCO-CYTOSOL. RXN-13498 (EC 1.14.19.-), encoded by (G-27158) or (G-15228) or (G-17970).
- betulinic aldehyde + NADPH + oxygen -> betulinate + NADP+ + H2O in the CCO-CYTOSOL. RXN-13499 (EC 1.14.13.-), encoded by (G-27158) or (G-15228) or (G-17970).

Genes: G-27158, G-15228, G-17970

Subsystem: betulinate biosynthesis